One subsystem of AGORA2 Streptococcus pneumoniae GA13455, a genome-scale metabolic model of Streptococcus pneumoniae GA13455, version 2.01: 22 reactions and 15 genes.

1. Carbamoyl-Phosphate Synthase (Glutamine-Hydrolysing), EC 6.3.5.5
   2 ATP + L-glutamine + H2O + Bicarbonate -> 2 ADP + Carbamoyl phosphate + L-glutamate + 2 H+ + phosphate  (cytosol)
   Genes: 760771.3.1226_1.peg or 760771.3.1227_4.peg

2. aspartate carbamoyltransferase, EC 2.1.3.2
   L-aspartate + Carbamoyl phosphate -> N-Carbamoyl-L-aspartate + H+ + phosphate  (cytosol)
   Genes: 760771.3.1228_5.peg

3. Dihydroorotase, EC 3.5.2.3
   (S)-dihydroorotate + H2O <-> N-Carbamoyl-L-aspartate + H+  (cytosol)
   Genes: 760771.3.987_6.peg

4. CTP Synthase (Glutamine), EC 6.3.4.2
   ATP + L-glutamine + H2O + UTP -> ADP + CTP + L-glutamate + 2 H+ + phosphate  (cytosol)
   Genes: 760771.3.498_19.peg

5. Fumarate dependent DHORD, EC 1.3.98.1
   (S)-dihydroorotate + Fumarate -> Orotate + Succinate  (cytosol)
   Genes: 760771.3.744_9.peg

6. Orotidine-5-phosphate pyrophosphate phosphoribosyltransferase, EC 2.4.2.10
   Orotate + 5-Phospho-alpha-D-ribose 1-diphosphate -> Orotidine 5-phosphate + Diphosphate  (cytosol)
   Genes: 760771.3.680_13.peg

7. Orotidine-5-Phosphate Decarboxylase, EC 4.1.1.23
   H+ + Orotidine 5-phosphate -> CO2 + UMP  (cytosol)
   Genes: 760771.3.679_14.peg

8. Uridine Kinase (ATP:Uridine), EC 2.7.1.213, 2.7.1.48
   ATP + Uridine -> ADP + H+ + UMP  (cytosol)
   Genes: SPAR30_RS08730

9. cytidine kinase (dCTP:Cytidine), EC 2.7.1.48
   Cytidine + dCTP -> CMP + dCDP + H+  (cytosol)
   Genes: SPAR30_RS08730

10. cytidine kinase (dUTP:Cytidine), EC 2.7.1.48
   Cytidine + dUTP -> CMP + dUDP + H+  (cytosol)
   Genes: SPAR30_RS08730

11. cytidine kinase (dATP:Cytidine), EC 2.7.1.48
   Cytidine + dATP -> CMP + dADP + H+  (cytosol)
   Genes: SPAR30_RS08730

12. cytidine kinase (dGTP:Cytidine), EC 2.7.1.48
   Cytidine + dGTP -> CMP + dGDP + H+  (cytosol)
   Genes: SPAR30_RS08730

13. cytidine kinase (dTTP:Cytidine), EC 2.7.1.48
   Cytidine + dTTP -> CMP + dTDP + H+  (cytosol)
   Genes: SPAR30_RS08730

14. uridine kinase (GTP:Uridine), EC 2.7.1.48
   GTP + Uridine -> GDP + H+ + UMP  (cytosol)
   Genes: SPAR30_RS08730

15. uridine kinase (ITP:Uridine), EC 2.7.1.48
   ITP(3-) + Uridine -> H+ + IDP(3-) + UMP  (cytosol)
   Genes: SPAR30_RS08730

16. uridine kinase (UTP:Uridine), EC 2.7.1.48
   Uridine + UTP -> H+ + UDP + UMP  (cytosol)
   Genes: SPAR30_RS08730

17. uridine kinase (dCTP:Uridine), EC 2.7.1.48
   dCTP + Uridine -> dCDP + H+ + UMP  (cytosol)
   Genes: SPAR30_RS08730

18. uridine kinase (dUTP:Uridine), EC 2.7.1.48
   dUTP + Uridine -> dUDP + H+ + UMP  (cytosol)
   Genes: SPAR30_RS08730

19. uridine kinase (dATP:Uridine), EC 2.7.1.48
   dATP + Uridine -> dADP + H+ + UMP  (cytosol)
   Genes: SPAR30_RS08730

20. uridine kinase (dGTP:Uridine), EC 2.7.1.48
   dGTP + Uridine -> dGDP + H+ + UMP  (cytosol)
   Genes: SPAR30_RS08730

21. uridine kinase (dTTP:Uridine), EC 2.7.1.48
   dTTP + Uridine -> dTDP + H+ + UMP  (cytosol)
   Genes: SPAR30_RS08730

22. yUMP synthetase, EC 4.2.1.70
   alpha-D-Ribose 5-phosphate + uracil <-> H2O + Pseudouridine 5-phosphate  (cytosol)
   Genes: (SPAR30_RS10335 and SPAR30_RS08740) or (unknown gene and SPAR30_RS11580 and (SPAR30_RS04585 or SPAR30_RS06355) and unknown gene and SPAR30_RS07490 and unknown gene)

Genes: 760771.3.1228_5.peg, 760771.3.1226_1.peg, 760771.3.1227_4.peg, 760771.3.498_19.peg, 760771.3.744_9.peg, 760771.3.987_6.peg, 760771.3.679_14.peg, 760771.3.680_13.peg, SPAR30_RS08730, SPAR30_RS10335, SPAR30_RS08740, SPAR30_RS11580, SPAR30_RS04585, SPAR30_RS06355, SPAR30_RS07490

Subsystem: Pyrimidine synthesis